One subsystem of iMK_draft06 (jdtibochab/sensitivityAnalysis), a genome-scale metabolic model of an organism or community that the file does not name: 36 reactions and 68 genes.
The model file names no subsystems; reactions are grouped by the subsystem or pathway that their identifiers have in BiGG, VMH, KEGG or MetaCyc, so a group may be only a fragment of its pathway.

reaction | equation | compartment | EC | gene rule | PMID
Glutamyl-tRNA synthetase | ATP C10H12N5O13P3 + L-Glutamate + TRNA (Glu) → AMP C10H12N5O7P + Diphosphate + L-Glutamyl-tRNA(Glu) | cytosol | 6.1.1.-, 6.1.1.17, 6.1.1.24 | CylT008734-RA or CylT028490-RA or CylT028568-RA | -
Arginyl-tRNA synthetase | ATP C10H12N5O13P3 + L-Arginine + TRNA(Arg) → AMP C10H12N5O7P + Diphosphate + L-Arginyl-tRNA(Arg) | cytosol | 6.1.1.19 | CylT006198-RA or CylT016006-RA | -
Cysteinyl-tRNA synthetase | ATP C10H12N5O13P3 + L-Cysteine + TRNA(Cys) → AMP C10H12N5O7P + Diphosphate + L-Cysteinyl-tRNA(Cys) | cytosol | 6.1.1.15, 6.1.1.16 | CylT014400-RA or CylT018327-RA | -
Glycine---tRNA ligase, mitochondria | ATP C10H12N5O13P3 + Glycine + TRNA(Gly) → AMP C10H12N5O7P + Diphosphate + Glycyl-tRNA(Gly) | mitochondria | 6.1.1.14 | CylT006374-RA | -
Isoleucyl-tRNA synthetase | ATP C10H12N5O13P3 + L-Isoleucine + TRNA(Ile) → AMP C10H12N5O7P + Diphosphate + L-Isoleucyl-tRNA(Ile) | cytosol | 6.1.1.5 | CylT016954-RA or CylT016955-RA or CylT016956-RA or CylT018684-RA | -
Leucyl-tRNA synthetase | ATP C10H12N5O13P3 + L-Leucine + TRNA(Leu) → AMP C10H12N5O7P + Diphosphate + L-Leucyl-tRNA(Leu) | cytosol | 6.1.1.4 | CylT017871-RA | -
Lysyl tRNA synthetase  mitochondrial | ATP C10H12N5O13P3 + L-Lysine + TRNA(Lys) → AMP C10H12N5O7P + Diphosphate + L-Lysine-tRNA (Lys) | mitochondria | 6.1.1.6 | CylT002223-RA or CylT004395-RA | -
Methionyl-tRNA synthetase | ATP C10H12N5O13P3 + L-Methionine + TRNA(Met) → AMP C10H12N5O7P + Diphosphate + L-Methionyl-tRNA (Met) | cytosol | 6.1.1.10 | CylT006654-RA | -
Methionyl-tRNA formyltransferase | 10-Formyltetrahydrofolate + L-Methionyl-tRNA (Met) → 5,6,7,8-Tetrahydrofolate + H+ + N-Formylmethionyl-tRNA | cytosol | 2.1.2.9 | CylT021290-RA | -
Phenylalanyl tRNA synthetase  mitochondrial | ATP C10H12N5O13P3 + L-Phenylalanine + TRNA(Phe) → AMP C10H12N5O7P + Diphosphate + L-Phenylalanyl-tRNA(Phe) | mitochondria | 6.1.1.20 | CylT003797-RA | -
Prolyl-tRNA synthetase | ATP C10H12N5O13P3 + L-Proline + TRNA(Pro) → AMP C10H12N5O7P + Diphosphate + L-Prolyl-tRNA(Pro) | cytosol | 6.1.1.15 | CylT015830-RA | -
Threonyl-tRNA synthetase | ATP C10H12N5O13P3 + L-Threonine + TRNA(Thr) → AMP C10H12N5O7P + Diphosphate + L-Threonyl-tRNA(Thr) | cytosol | 6.1.1.3 | CylT009031-RA | -
Threonyl tRNA synthetase  mitochondrial | ATP C10H12N5O13P3 + L-Threonine + TRNA(Thr) → AMP C10H12N5O7P + Diphosphate + L-Threonyl-tRNA(Thr) | mitochondria | 6.1.1.3 | CylT004280-RA or CylT007478-RA or CylT010055-RA or CylT011153-RA or CylT013205-RA or CylT030460-RA | -
Tryptophanyl-tRNA synthetase | ATP C10H12N5O13P3 + L-Tryptophan + TRNA(Trp) → AMP C10H12N5O7P + Diphosphate + L-Tryptophanyl-tRNA(Trp) | cytosol | 6.1.1.2 | CylT015969-RA | -
Tyrosyl-tRNA synthetase | ATP C10H12N5O13P3 + L-Tyrosine + TRNA(Tyr) → AMP C10H12N5O7P + Diphosphate + L-Tyrosyl-tRNA(Tyr) | cytosol | 6.1.1.1 | CylT003440-RA | -
Valine---tRNA ligase, chloroplast | ATP C10H12N5O13P3 + L-Valine + TRNA(Val) → AMP C10H12N5O7P + Diphosphate + L-Valyl-tRNA(Val) | chloroplast | 6.1.1.9 | CylT001444-RA | -
Glycyl-tRNA synthetase | ATP C10H12N5O13P3 + Glycine + TRNA(Gly) → AMP C10H12N5O7P + Diphosphate + Glycyl-tRNA(Gly) | cytosol | 6.1.1.14 | CylT004026-RA or CylT006208-RA | -
Seryl-tRNA synthetase | ATP C10H12N5O13P3 + L-Serine + TRNA(Ser) → AMP C10H12N5O7P + Diphosphate + L-Seryl-tRNA(Ser) | cytosol | 6.1.1.11 | CylT019548-RA | -
Asparaginyl-tRNA synthetase | ATP C10H12N5O13P3 + L-Asparagine + TRNA Asn C10H17O10PR2 → AMP C10H12N5O7P + Diphosphate + L-Asparaginyl-tRNA(Asn) | cytosol | 6.1.1.22 | CylT004398-RA or CylT022176-RA | -
Lysyl-tRNA synthetase | ATP C10H12N5O13P3 + L-Lysine + TRNA(Lys) → AMP C10H12N5O7P + Diphosphate + L-Lysine-tRNA (Lys) | cytosol | 6.1.1.6 | CylT002223-RA or CylT003214-RA or CylT004395-RA | -
Glutaminyl-tRNA synthetase | ATP C10H12N5O13P3 + L-Glutamine + TRNA(Gln) → AMP C10H12N5O7P + Diphosphate + L-Glutaminyl-tRNA(Gln) | cytosol | 6.1.1.18 | CylT017079-RA | -
Glutamine-tRNA ligase | ATP C10H12N5O13P3 + L-Glutamine + TRNA(Gln) → AMP C10H12N5O7P + Diphosphate + L-Glutaminyl-tRNA(Gln) | chloroplast | - | CylT014299-RA | -
Alanyl-tRNA synthetase | ATP C10H12N5O13P3 + L-Alanine + TRNA(Ala) → AMP C10H12N5O7P + Diphosphate + L-Alanyl-tRNA(Ala) | cytosol | 6.1.1.7 | CylT012518-RA or CylT027777-RA or CylT029341-RA | -
Alanine-tRNA ligase, chloroplast | ATP C10H12N5O13P3 + L-Alanine + TRNA(Ala) → AMP C10H12N5O7P + Diphosphate + L-Alanyl-tRNA(Ala) | chloroplast | 6.1.1.7 | CylT012518-RA or CylT027777-RA or CylT029341-RA | -
Aspartyl-tRNA synthetase | ATP C10H12N5O13P3 + L-Aspartate + TRNA(Asp) → AMP C10H12N5O7P + Diphosphate + L-Aspartyl-tRNA(Asp) | cytosol | 6.1.1.12, 6.1.1.23 | CylT012318-RA or CylT021468-RA | -
Asparagine-tRNA ligase, chloroplast | ATP C10H12N5O13P3 + L-Asparagine + TRNA Asn C10H17O10PR2 → AMP C10H12N5O7P + Diphosphate + L-Asparaginyl-tRNA(Asn) | chloroplast | - | CylT004398-RA or CylT022176-RA | -
Serine-tRNA ligase, chloroplast | ATP C10H12N5O13P3 + L-Serine + TRNA(Ser) → AMP C10H12N5O7P + Diphosphate + L-Seryl-tRNA(Ser) | chloroplast | - | CylT007606-RA or CylT013656-RA | -
Seryl-tRNA synthetase (selenocystein) | ATP C10H12N5O13P3 + L-Serine + TRNA(SeCys) → AMP C10H12N5O7P + Diphosphate + L-Seryl-tRNA(Sec) | cytosol | 6.1.1.11 | CylT019548-RA | -
Selenocysteine-tRNA ligase, chloroplast | ATP C10H12N5O13P3 + L-Serine + TRNA(SeCys) → AMP C10H12N5O7P + Diphosphate + L-Seryl-tRNA(Sec) | chloroplast | 6.1.1.11 | CylT007606-RA or CylT013656-RA | -
Leucine-tRNA ligase, chloroplast | ATP C10H12N5O13P3 + L-Leucine + TRNA(Leu) → AMP C10H12N5O7P + Diphosphate + L-Leucyl-tRNA(Leu) | chloroplast | - | CylT002459-RA or CylT004011-RA | -
Histidine-tRNA ligase, chloroplast | ATP C10H12N5O13P3 + L-Histidine + TRNA(His) → AMP C10H12N5O7P + Diphosphate + L-Histidyl-tRNA(His) | chloroplast | - | CylT000325-RA or CylT001472-RA | -
Phenylalanyl-tRNA synthetase | ATP C10H12N5O13P3 + L-Phenylalanine + TRNA(Phe) → AMP C10H12N5O7P + Diphosphate + L-Phenylalanyl-tRNA(Phe) | cytosol | 6.1.1.20 | CylT016111-RA or CylT016112-RA or CylT020726-RA | -
Phenylalanine-tRNA ligase, chloroplast | ATP C10H12N5O13P3 + L-Phenylalanine + TRNA(Phe) → AMP C10H12N5O7P + Diphosphate + L-Phenylalanyl-tRNA(Phe) | chloroplast | - | CylT002089-RA or CylT004436-RA or CylT010532-RA or CylT026409-RA | -
Tryptophane-tRNA ligase, chloroplast | ATP C10H12N5O13P3 + L-Tryptophan + TRNA(Trp) → AMP C10H12N5O7P + Diphosphate + L-Tryptophanyl-tRNA(Trp) | chloroplast | - | CylT007935-RA or CylT011288-RA or CylT013109-RA or CylT017914-RA | -
Tyrosyl tRNA synthetase  mitochondrial | ATP C10H12N5O13P3 + L-Tyrosine + TRNA(Tyr) → AMP C10H12N5O7P + Diphosphate + L-Tyrosyl-tRNA(Tyr) | mitochondria | 6.1.1.1 | CylT003440-RA or CylT004069-RA or CylT007561-RA or CylT010926-RA or CylT013551-RA | -
Valyl-tRNA synthetase | ATP C10H12N5O13P3 + L-Valine + TRNA(Val) → AMP C10H12N5O7P + Diphosphate + L-Valyl-tRNA(Val) | cytosol | 6.1.1.9 | CylT001444-RA or CylT002395-RA or CylT004242-RA or CylT004674-RA or CylT007487-RA or CylT013810-RA | -

Subsystem: Amino acid metabolism: Aminoacyl-tRNA biosynthesis